# Cardiolipin Biosynthesis CL(i-15:0/16:0/16:0/18:2(9Z,11Z)) (SMP0315835, PW321500)

Organism: Mus musculus
Category: Metabolite Pathway / Metabolic
Propagated by homology from PW237638

## Description
Cardiolipin (CL) is an important component of the inner mitochondrial membrane where it constitutes about 20% of the total lipid composition. It is essential for the optimal function of numerous enzymes that are involved in mitochondrial energy metabolism (Wikipedia). Cardiolipin biosynthesis occurs mainly in the mitochondria, but there also exists an alternative synthesis route for CDP-diacylglycerol that takes place in the endoplasmic reticulum. This second route may supplement this pathway. All membrane-localized enzymes are coloured dark green in the image. First, dihydroxyacetone phosphate (or glycerone phosphate) from glycolysis is used by the cytosolic enzyme glycerol-3-phosphate dehydrogenase [NAD(+)] to synthesize sn-glycerol 3-phosphate. Second, the mitochondrial outer membrane enzyme glycerol-3-phosphate acyltransferase esterifies an acyl-group to the sn-1 position of sn-glycerol 3-phosphate to form 1-acyl-sn-glycerol 3-phosphate (lysophosphatidic acid or LPA). Third, the enzyme 1-acyl-sn-glycerol-3-phosphate acyltransferase converts LPA into phosphatidic acid (PA or 1,2-diacyl-sn-glycerol 3-phosphate) by esterifying an acyl-group to the sn-2 position of the glycerol backbone. PA is then transferred to the inner mitochondrial membrane to continue cardiolipin synthesis. Fourth, magnesium-dependent phosphatidate cytidylyltransferase catalyzes the conversion of PA into CDP-diacylglycerol. Fifth, CDP-diacylglycerol--glycerol-3-phosphate 3-phosphatidyltransferase synthesizes phosphatidylglycerophosphate (PGP). Sixth, phosphatidylglycerophosphatase and protein-tyrosine phosphatase dephosphorylates PGP to form phosphatidylglycerol (PG). Last, cardiolipin synthase catalyzes the synthesis of cardiolipin by transferring a phosphatidyl group from a second CDP-diacylglycerol to PG. It requires a divalent metal cation cofactor.

## Reactions among these elements
1. Dihydroxyacetone phosphate + NADH => Glycerol 3-phosphate + NAD; enzyme: Glycerol-3-phosphate dehydrogenase [NAD(+)], cytoplasmic (Gpd1)
2. Isopentadecanoyl-CoA + Glycerol 3-phosphate => Coenzyme A + LysoPA(i-15:0/0:0); enzyme: Glycerol-3-phosphate acyltransferase

## Proteins
Glycerol-3-phosphate dehydrogenase [NAD(+)], cytoplasmic (Gpd1, P13707); Glycerol-3-phosphate dehydrogenase [NAD(+)], cytoplasmic (Gpd1, Q5DTS5); 1-Acyl-sn-glycerol-3-phosphate acyltransferase epsilon (Agpat5, Q9D1E8); 1-acyl-sn-glycerol-3-phosphate acyltransferase epsilon (Agpat5, Q8CGN6); Phosphatidate cytidylyltransferase 2 (Cds2, Q99L43); Phosphatidate cytidylyltransferase 2 (Cds2, Q6NSU1); CDP-diacylglycerol--glycerol-3-phosphate 3-phosphatidyltransferase, mitochondrial (Pgs1, Q8BHF7); CDP-diacylglycerol--glycerol-3-phosphate 3-phosphatidyltransferase, mitochondrial (Pgs1, Q8R4R7); Phosphatidylglycerophosphatase and protein-tyrosine phosphatase 1 (Ptpmt1, Q66GT5); Phosphatidylglycerophosphatase and protein-tyrosine phosphatase 1 (Ptpmt1, Q9D622); Glycerol-3-phosphate acyltransferase; Cardiolipin synthase

## Genes in the diagram
Gpam, Crls1

## Metabolites
Coenzyme A; Cytidine monophosphate; Cytidine triphosphate; Dihydroxyacetone phosphate; Glycerol 3-phosphate; Hydrogen Ion; Isopentadecanoyl-CoA; LysoPA(i-15:0/0:0); NAD; NADH; PA(i-15:0/16:0); PG(16:0/16:0); Phosphate; Pyrophosphate; Water

## References
PMID 3027100, PMID 3755721, PMID 3015943, PMID 1721057, PMID 16682971, PMID 16141072